bin_169 (David-Lee86/min-com-choc): adenosine deoxyribonucleotides de novo biosynthesis II
Organism: an organism or community that the file does not name
4 reactions and 10 genes.

1. RXN0-745
   formate + ATP + H+ -> CO2 + dATP + H2O  (cytosol)
   Genes: (bin_169_contig52_108916_110322_-) or (bin_169_contig52_108185_108925_-)

2. RXN0-747
   ADP + a reduced NrdH glutaredoxin-like protein -> dADP + an oxidized NrdH glutaredoxin-like protein + H2O  (cytosol)
   Genes: (bin_169_contig50_37002_37325_+) or (bin_169_contig57_20090_21049_-) or (bin_169_contig50_35039_35632_+) or (bin_169_contig50_37391_38521_+) or (bin_169_contig57_21058_22809_-) or (bin_169_contig57_22971_23195_-) or (bin_169_contig50_35616_36791_+)

3. ATP:nucleoside-diphosphate phosphatransferase
   ATP + dADP -> ADP + dATP  (cytosol)
   Genes: bin_169_contig57_128863_129294_+

4. ADP reductase
   ADP + a reduced thioredoxin -> dADP + an oxidized thioredoxin + H2O  (cytosol)
   Genes: (bin_169_contig50_37002_37325_+) or (bin_169_contig57_20090_21049_-) or (bin_169_contig50_35039_35632_+) or (bin_169_contig50_37391_38521_+) or (bin_169_contig57_21058_22809_-) or (bin_169_contig57_22971_23195_-) or (bin_169_contig50_35616_36791_+)

Genes: bin_169_contig52_108916_110322_-, bin_169_contig52_108185_108925_-, bin_169_contig57_128863_129294_+, bin_169_contig50_37002_37325_+, bin_169_contig57_20090_21049_-, bin_169_contig50_35039_35632_+, bin_169_contig50_37391_38521_+, bin_169_contig57_21058_22809_-, bin_169_contig57_22971_23195_-, bin_169_contig50_35616_36791_+